Metabolic pathways - Staphylococcus aureus subsp. aureus T0131 (MRSA) (part 4 of 6)
KEGG pathway sut01100
Organism: Staphylococcus aureus subsp. aureus T0131 (MRSA) (Prokaryotes > Bacteria > Bacilli > Staphylococcus)
Derived from the reference map by orthology, which does not show that the pathway is active here.

## Further reactions
* (S)-3-Hydroxytetradecanoyl-CoA <=> 3-Oxotetradecanoyl-CoA. (S)-3-Hydroxytetradecanoyl-CoA + NAD+ <=> 3-Oxotetradecanoyl-CoA + NADH (R04739, EC 1.1.1.35). Catalysed by 3-hydroxyacyl-CoA dehydrogenase: SAT0131_00219.
* 3-Oxotetradecanoyl-CoA <=> Lauroyl-CoA + Acetyl-CoA. Lauroyl-CoA + Acetyl-CoA <=> CoA + 3-Oxotetradecanoyl-CoA (R03858, EC 2.3.1.16). Catalysed by acetyl-CoA acyltransferase: SAT0131_00218.
* (S)-3-Hydroxydodecanoyl-CoA <=> 3-Oxododecanoyl-CoA. (S)-3-Hydroxydodecanoyl-CoA + NAD+ <=> 3-Oxododecanoyl-CoA + NADH + H+ (R04741, EC 1.1.1.35). Catalysed by 3-hydroxyacyl-CoA dehydrogenase: SAT0131_00219.
* 3-Oxododecanoyl-CoA <=> Decanoyl-CoA + Acetyl-CoA. Decanoyl-CoA + Acetyl-CoA <=> CoA + 3-Oxododecanoyl-CoA (R04742, EC 2.3.1.16). Catalysed by acetyl-CoA acyltransferase: SAT0131_00218.
* (S)-Hydroxydecanoyl-CoA <=> 3-Oxodecanoyl-CoA. (S)-Hydroxydecanoyl-CoA + NAD+ <=> 3-Oxodecanoyl-CoA + NADH + H+ (R04743, EC 1.1.1.35). Catalysed by 3-hydroxyacyl-CoA dehydrogenase: SAT0131_00219.
* 3-Oxodecanoyl-CoA <=> Octanoyl-CoA + Acetyl-CoA. Octanoyl-CoA + Acetyl-CoA <=> CoA + 3-Oxodecanoyl-CoA (R03778, EC 2.3.1.16). Catalysed by acetyl-CoA acyltransferase: SAT0131_00218.
* (S)-3-Hydroxyoctanoyl-CoA <=> 3-Oxooctanoyl-CoA. (S)-3-Hydroxyoctanoyl-CoA + NAD+ <=> 3-Oxooctanoyl-CoA + NADH + H+ (R04745, EC 1.1.1.35). Catalysed by 3-hydroxyacyl-CoA dehydrogenase: SAT0131_00219.
* 3-Oxooctanoyl-CoA <=> Hexanoyl-CoA + Acetyl-CoA. Hexanoyl-CoA + Acetyl-CoA <=> CoA + 3-Oxooctanoyl-CoA (R04747, EC 2.3.1.16). Catalysed by acetyl-CoA acyltransferase: SAT0131_00218.
* (S)-Hydroxyhexanoyl-CoA <=> 3-Oxohexanoyl-CoA. (S)-Hydroxyhexanoyl-CoA + NAD+ <=> 3-Oxohexanoyl-CoA + NADH + H+ (R04748, EC 1.1.1.35). Catalysed by 3-hydroxyacyl-CoA dehydrogenase: SAT0131_00219.
* 3-Oxohexanoyl-CoA <=> Butanoyl-CoA + Acetyl-CoA. Acetyl-CoA + Butanoyl-CoA <=> CoA + 3-Oxohexanoyl-CoA (R01177, EC 2.3.1.16, 2.3.1.9). Catalysed by acetyl-CoA C-acetyltransferase: SAT0131_00361, SAT0131_00636; acetyl-CoA acyltransferase: SAT0131_00218.
* (S)-3-Hydroxybutanoyl-CoA <=> Acetoacetyl-CoA. (S)-3-Hydroxybutanoyl-CoA + NAD+ <=> Acetoacetyl-CoA + NADH + H+ (R01975, EC 1.1.1.35). Catalysed by 3-hydroxyacyl-CoA dehydrogenase: SAT0131_00219.
* Propenoyl-CoA <=> Propanoyl-CoA. Propanoyl-CoA + NADP+ <=> Propenoyl-CoA + NADPH + H+ (R00919, EC 1.3.1.-). Catalysed by acrylyl-CoA reductase (NADPH): SAT0131_02560.
* Catechol <=> 2-Hydroxymuconate semialdehyde. Catechol + Oxygen <=> 2-Hydroxymuconate semialdehyde (R00816, EC 1.13.11.2). Catalysed by catechol 2,3-dioxygenase: SAT0131_01241, SAT0131_02724.
* 2-Hydroxymuconate <=> gamma-Oxalocrotonate (R03966, EC 5.3.2.6). Catalysed by 4-oxalocrotonate tautomerase: SAT0131_01435.
* Acetaldehyde <=> Acetyl-CoA. Acetaldehyde + CoA + NAD+ <=> Acetyl-CoA + NADH + H+ (R00228, EC 1.2.1.10). Catalysed by acetaldehyde dehydrogenase / alcohol dehydrogenase: SAT0131_00138.
* 4-Methylcatechol <=> 2-Hydroxy-5-methyl-cis,cis-muconic semialdehyde. 4-Methylcatechol + Oxygen <=> 2-Hydroxy-5-methyl-cis,cis-muconic semialdehyde (R05295, EC 1.13.11.2). Catalysed by catechol 2,3-dioxygenase: SAT0131_01241, SAT0131_02724.
* 2-Hydroxy-5-methyl-cis,cis-muconate <=> 2-Oxo-5-methyl-cis-muconate (R05389, EC 5.3.2.6). Catalysed by 4-oxalocrotonate tautomerase: SAT0131_01435.
* 3-Oxo-OPC8-CoA <=> OPC6-CoA. OPC6-CoA + Acetyl-CoA <=> CoA + 3-Oxo-OPC8-CoA (R07891, EC 2.3.1.16). Catalysed by acetyl-CoA acyltransferase: SAT0131_00218.
* 3-Oxo-OPC6-CoA <=> OPC4-CoA. OPC4-CoA + Acetyl-CoA <=> CoA + 3-Oxo-OPC6-CoA (R07895, EC 2.3.1.16). Catalysed by acetyl-CoA acyltransferase: SAT0131_00218.
* 3-Oxo-OPC4-CoA <=> (+)-7-Isojasmonic acid CoA. (+)-7-Isojasmonic acid CoA + Acetyl-CoA <=> CoA + 3-Oxo-OPC4-CoA (R07899, EC 2.3.1.16). Catalysed by acetyl-CoA acyltransferase: SAT0131_00218.
* Pyruvate <=> Oxaloacetate. ATP + Pyruvate + HCO3- <=> ADP + Orthophosphate + Oxaloacetate (R00344, EC 6.4.1.1). Catalysed by pyruvate carboxylase: SAT0131_01153.
* 2-Oxoglutarate <=> L-Glutamate. L-Glutamate + NADP+ + H2O <=> 2-Oxoglutarate + Ammonia + NADPH + H+ (R00248, EC 1.4.1.13). Catalysed by glutamate synthase (NADPH) large chain: SAT0131_00513; glutamate synthase (NADPH) small chain: SAT0131_00514.
* D-Erythrose 4-phosphate + Glycerone phosphate <=> Sedoheptulose 1,7-bisphosphate. Sedoheptulose 1,7-bisphosphate <=> Glycerone phosphate + D-Erythrose 4-phosphate (R01829, EC 4.1.2.13). Catalysed by fructose-bisphosphate aldolase, class I: SAT0131_02838; fructose-bisphosphate aldolase, class II: SAT0131_02288.
* 5'-Methylthioadenosine <=> 5-Methylthio-D-ribose. 5'-Methylthioadenosine + H2O <=> Adenine + 5-Methylthio-D-ribose (R01401, EC 3.2.2.9). Catalysed by adenosylhomocysteine nucleosidase: SAT0131_01695.
* 5'-Methylthioadenosine <=> S-Methyl-5-thio-D-ribose 1-phosphate. 5'-Methylthioadenosine + Orthophosphate <=> Adenine + S-Methyl-5-thio-D-ribose 1-phosphate (R01402, EC 2.4.2.28). Catalysed by purine-nucleoside/S-methyl-5'-thioadenosine phosphorylase / adenosine deaminase: SAT0131_01234.
* CTP + D-Ribitol 5-phosphate <=> CDP-ribitol. CTP + D-Ribitol 5-phosphate <=> Diphosphate + CDP-ribitol (R02921, EC 2.7.7.40). Catalysed by D-ribitol-5-phosphate cytidylyltransferase: SAT0131_00243, SAT0131_00248.
* Glutaryl-CoA <=> Crotonoyl-CoA. Glutaryl-CoA + Electron-transferring flavoprotein <=> Crotonoyl-CoA + Reduced electron-transferring flavoprotein + CO2 (R02488, EC 1.3.8.6). Catalysed by glutaryl-CoA dehydrogenase: SAT0131_00220.
* Hydroxypyruvate <=> D-Glycerate. D-Glycerate + NAD+ <=> Hydroxypyruvate + NADH + H+ (R01388, EC 1.1.1.26). Catalysed by glyoxylate reductase: SAT0131_00960.
* D-Glycerate <=> 2-Phospho-D-glycerate. D-Glycerate + ATP <=> 2-Phospho-D-glycerate + ADP (R08572, EC 2.7.1.165). Catalysed by glycerate 2-kinase: SAT0131_00814, SAT0131_02627.
* 2-Phosphoglycolate <=> Glycolate. 2-Phosphoglycolate + H2O <=> Glycolate + Orthophosphate (R01334, EC 3.1.3.18). Catalysed by phosphoglycolate phosphatase: SAT0131_00609, SAT0131_00633.
* Uridine <=> alpha-D-Ribose 1-phosphate. Uridine + Orthophosphate <=> Uracil + alpha-D-Ribose 1-phosphate (R01876, EC 2.4.2.2). Catalysed by pyrimidine-nucleoside phosphorylase: SAT0131_02300.
* Guanosine <=> alpha-D-Ribose 1-phosphate. Guanosine + Orthophosphate <=> Guanine + alpha-D-Ribose 1-phosphate (R02147, EC 2.4.2.1). Catalysed by purine-nucleoside phosphorylase: SAT0131_00124, SAT0131_02303; purine-nucleoside/S-methyl-5'-thioadenosine phosphorylase / adenosine deaminase: SAT0131_01234.
* Adenylyl-[sulfur-carrier protein] <=> Thiocarboxy-[sulfur-carrier protein]. [Enzyme]-S-sulfanylcysteine + Adenylyl-[sulfur-carrier protein] + Reduced acceptor <=> AMP + Thiocarboxy-[sulfur-carrier protein] + [Enzyme]-cysteine + Acceptor (R07461, EC 2.8.1.4). Catalysed by tRNA uracil 4-sulfurtransferase: SAT0131_01818.
* 4-Amino-5-hydroxymethyl-2-methylpyrimidine diphosphate + 2-(2-Carboxy-4-methylthiazol-5-yl)ethyl phosphate <=> Thiamin monophosphate. 4-Amino-5-hydroxymethyl-2-methylpyrimidine diphosphate + 2-(2-Carboxy-4-methylthiazol-5-yl)ethyl phosphate <=> Thiamin monophosphate + Diphosphate + CO2 (R10712, EC 2.5.1.3). Catalysed by thiamine-phosphate pyrophosphorylase: SAT0131_02250.
* 2-Methoxy-6-all-trans-polyprenyl-1,4-benzoquinol <=> 5-Methoxy-2-methyl-3-(all-trans-polyprenyl)benzene-1,4-diol. S-Adenosyl-L-methionine + 2-Methoxy-6-all-trans-polyprenyl-1,4-benzoquinol <=> S-Adenosyl-L-homocysteine + 5-Methoxy-2-methyl-3-(all-trans-polyprenyl)benzene-1,4-diol (R09737, EC 2.1.1.201). Catalysed by demethylmenaquinone methyltransferase / 2-methoxy-6-polyprenyl-1,4-benzoquinol methylase: SAT0131_01559.
* Xylitol <=> D-Xylulose. Xylitol + NAD+ <=> D-Xylulose + NADH + H+ (R01896, EC 1.1.1.14). Catalysed by L-iditol 2-dehydrogenase: SAT0131_00239, SAT0131_00242.
* N-Succinyl-LL-2,6-diaminoheptanedioate <=> LL-2,6-Diaminoheptanedioate. N-Succinyl-LL-2,6-diaminoheptanedioate + H2O <=> Succinate + LL-2,6-Diaminoheptanedioate (R02734, EC 3.5.1.18). Catalysed by succinyl-diaminopimelate desuccinylase: SAT0131_01860, SAT0131_02143.
* 3-Oxoadipyl-CoA <=> Succinyl-CoA. Succinyl-CoA + Acetyl-CoA <=> CoA + 3-Oxoadipyl-CoA (R00829, EC 2.3.1.16). Catalysed by acetyl-CoA acyltransferase: SAT0131_00218.
* Nicotinate D-ribonucleotide <=> Deamino-NAD+. ATP + Nicotinate D-ribonucleotide <=> Diphosphate + Deamino-NAD+ (R03005, EC 2.7.7.18). Catalysed by nicotinate-nucleotide adenylyltransferase: SAT0131_01689.
* Deamino-NAD+ <=> NAD+. ATP + Deamino-NAD+ + Ammonia <=> AMP + Diphosphate + NAD+ (R00189, EC 6.3.1.5). Catalysed by NAD+ synthase: SAT0131_02040.
* L-Leucine <=> 4-Methyl-2-oxopentanoate. L-Leucine + 2-Oxoglutarate <=> 4-Methyl-2-oxopentanoate + L-Glutamate (R01090, EC 2.6.1.42). Catalysed by branched-chain amino acid aminotransferase: SAT0131_00607.
* 4-Methyl-2-oxopentanoate + Thiamin diphosphate <=> 3-Methyl-1-hydroxybutyl-ThPP + CO2 (R07601, EC 1.2.4.4). Catalysed by 2-oxoisovalerate dehydrogenase E1 component subunit alpha: SAT0131_01611; 2-oxoisovalerate dehydrogenase E1 component subunit beta: SAT0131_01610.
* 3-Methyl-1-hydroxybutyl-ThPP + Enzyme N6-(lipoyl)lysine <=> [Dihydrolipoyllysine-residue (2-methylpropanoyl)transferase] S-(3-methylbutanoyl)dihydrolipoyllysine + Thiamin diphosphate (R07602, EC 1.2.4.4). Catalysed by 2-oxoisovalerate dehydrogenase E1 component subunit alpha: SAT0131_01611; 2-oxoisovalerate dehydrogenase E1 component subunit beta: SAT0131_01610.
* [Dihydrolipoyllysine-residue (2-methylpropanoyl)transferase] S-(3-methylbutanoyl)dihydrolipoyllysine <=> 3-Methylbutanoyl-CoA + Enzyme N6-(dihydrolipoyl)lysine. 3-Methylbutanoyl-CoA + Enzyme N6-(dihydrolipoyl)lysine <=> CoA + [Dihydrolipoyllysine-residue (2-methylpropanoyl)transferase] S-(3-methylbutanoyl)dihydrolipoyllysine (R04097, EC 2.3.1.168). Catalysed by 2-oxoisovalerate dehydrogenase E2 component (dihydrolipoyl transacylase): SAT0131_01609.
* D-Fructose 6-phosphate <=> D-Mannose 6-phosphate. D-Mannose 6-phosphate <=> D-Fructose 6-phosphate (R00772, EC 5.3.1.8). Catalysed by mannose-6-phosphate isomerase: SAT0131_02308, SAT0131_02908.
* 4-(Cytidine 5'-diphospho)-2-C-methyl-D-erythritol <=> 2-Phospho-4-(cytidine 5'-diphospho)-2-C-methyl-D-erythritol. 4-(Cytidine 5'-diphospho)-2-C-methyl-D-erythritol + ATP <=> 2-Phospho-4-(cytidine 5'-diphospho)-2-C-methyl-D-erythritol + ADP (R05634, EC 2.7.1.148). Catalysed by 4-diphosphocytidyl-2-C-methyl-D-erythritol kinase: SAT0131_00540.
* Anthraniloyl-CoA <=> 2-Methylquinolin-4-ol. Anthraniloyl-CoA + 2 Malonyl-CoA <=> 2-Methylquinolin-4-ol + 3 CO2 + 3 CoA (R12049, EC 2.3.1.-). Catalysed by acyl carrier protein: SAT0131_01282.
* Indoleglycerol phosphate <=> Indole. Indoleglycerol phosphate <=> Indole + D-Glyceraldehyde 3-phosphate (R02340, EC 4.2.1.20). Catalysed by tryptophan synthase alpha chain: SAT0131_01445; tryptophan synthase beta chain: SAT0131_01444.
* Nitric oxide <=> Nitrous oxide. 2 Nitric oxide + 2 Ferrocytochrome c + 2 H+ <=> Nitrous oxide + 2 Ferricytochrome c + H2O (R00294, EC 1.7.2.5). Catalysed by nitric oxide reductase subunit B: SAT0131_00257.
* Acetate <=> Acetyl-CoA. ATP + Acetate + CoA <=> AMP + Diphosphate + Acetyl-CoA (R00235, EC 6.2.1.1). Catalysed by acetyl-CoA synthetase: SAT0131_01837, SAT0131_02842.
* 5,10-Methylenetetrahydrofolate <=> 5-Methyltetrahydrofolate. 5-Methyltetrahydrofolate + NAD+ <=> 5,10-Methylenetetrahydrofolate + NADH + H+ (R07168, EC 1.5.1.54). Catalysed by methionine synthase / methylenetetrahydrofolate reductase (NADH): SAT0131_00364.
* Adenosine <=> Inosine. Adenosine + H2O <=> Inosine + Ammonia (R01560, EC 3.5.4.4). Catalysed by purine-nucleoside/S-methyl-5'-thioadenosine phosphorylase / adenosine deaminase: SAT0131_01234.
* Inosine <=> Hypoxanthine. Inosine + Orthophosphate <=> Hypoxanthine + alpha-D-Ribose 1-phosphate (R01863, EC 2.4.2.1). Catalysed by purine-nucleoside phosphorylase: SAT0131_00124, SAT0131_02303; purine-nucleoside/S-methyl-5'-thioadenosine phosphorylase / adenosine deaminase: SAT0131_01234.
* Thiamin monophosphate <=> Thiamine. Thiamin monophosphate + H2O <=> Thiamine + Orthophosphate (R02135, EC 3.1.3.1, 3.1.3.100). Catalysed by alkaline phosphatase: SAT0131_02890; ribosome biogenesis GTPase / thiamine phosphate phosphatase: SAT0131_01270.
* Thiamine <=> Thiamin diphosphate. ATP + Thiamine <=> AMP + Thiamin diphosphate (R00619, EC 2.7.6.2). Catalysed by thiamine pyrophosphokinase: SAT0131_01272.
* UDP-N-acetyl-alpha-D-glucosamine <=> UDP-2-acetamido-4-dehydro-2,6-dideoxyglucose. UDP-N-acetyl-alpha-D-glucosamine <=> UDP-2-acetamido-4-dehydro-2,6-dideoxyglucose + H2O (R10266, EC 4.2.1.135). Catalysed by UDP-N-acetylglucosamine 4,6-dehydratase: SAT0131_00142.
* 2-trans,6-trans-Farnesal <=> Farnesoic acid. 2-trans,6-trans-Farnesal + NAD+ + H2O <=> Farnesoic acid + NADH + H+ (R08146, EC 1.2.1.3). Catalysed by aldehyde dehydrogenase (NAD+): SAT0131_00158, SAT0131_02285.
* L-Threonine <=> 2-Oxobutanoate. L-Threonine <=> 2-Oxobutanoate + Ammonia (R00996, EC 4.3.1.19). Catalysed by threonine dehydratase: SAT0131_01526, SAT0131_02214.
* Pimelate <=> Pimeloyl-CoA. ATP + Pimelate + CoA <=> AMP + Diphosphate + Pimeloyl-CoA (R03209, EC 6.2.1.14). Catalysed by 6-carboxyhexanoate--CoA ligase: SAT0131_02618.
* 7,8-Dihydroneopterin 3'-triphosphate <=> 6-Pyruvoyltetrahydropterin. 7,8-Dihydroneopterin 3'-triphosphate <=> 6-Pyruvoyltetrahydropterin + Triphosphate (R04286, EC 4.2.3.12). Catalysed by 6-pyruvoyltetrahydropterin/6-carboxytetrahydropterin synthase: SAT0131_00781.
* Ammonia <=> L-Glutamine. ATP + L-Glutamate + Ammonia <=> ADP + Orthophosphate + L-Glutamine (R00253, EC 6.3.1.2). Catalysed by glutamine synthetase: SAT0131_01366.
* L-Arginine <=> L-Ornithine + Urea. L-Arginine + H2O <=> L-Ornithine + Urea (R00551, EC 3.5.3.1). Catalysed by arginase: SAT0131_02329.
* O-Phospho-L-homoserine <=> L-Threonine. O-Phospho-L-homoserine + H2O <=> L-Threonine + Orthophosphate (R01466, EC 4.2.3.1). Catalysed by threonine synthase: SAT0131_01400.
* Ascorbate <=> L-Ascorbate 6-phosphate. Protein N(pi)-phospho-L-histidine + Ascorbate <=> Protein histidine + L-Ascorbate 6-phosphate (R07671, EC 2.7.1.194). Catalysed by ascorbate PTS system EIIA or EIIAB component: SAT0131_00336; ascorbate PTS system EIIB component: SAT0131_00335; ascorbate PTS system EIIC component: SAT0131_00334.
* L-Serine <=> Pyruvate. L-Serine <=> Pyruvate + Ammonia (R00220, EC 4.3.1.17, 4.3.1.19). Catalysed by L-serine dehydratase: SAT0131_02735, SAT0131_02736; threonine dehydratase: SAT0131_01526, SAT0131_02214.
* 3-Aminopropanal <=> beta-Alanine. 3-Aminopropanal + NAD+ + H2O <=> beta-Alanine + NADH + H+ (R00904, EC 1.2.1.3). Catalysed by aldehyde dehydrogenase (NAD+): SAT0131_00158, SAT0131_02285.
* 8-Amino-7-(carboxyamino)nonanoate <=> Dethiobiotin. 8-Amino-7-(carboxyamino)nonanoate + ATP <=> Dethiobiotin + ADP + Orthophosphate (R12934, EC 6.3.3.3). Catalysed by dethiobiotin synthetase: SAT0131_02622.
* Decaprenol phosphate + UDP-N-acetyl-D-glucosamine <=> GlcNAc-pyrophosphoryldecaprenol. UDP-N-acetyl-D-glucosamine + Decaprenol phosphate <=> UMP + GlcNAc-pyrophosphoryldecaprenol (R12075, EC 2.7.8.35). Catalysed by UDP-GlcNAc:undecaprenyl-phosphate/decaprenyl-phosphate GlcNAc-1-phosphate transferase: SAT0131_00819.
* 1D-myo-Inositol 3-phosphate <=> myo-Inositol. 1D-myo-Inositol 3-phosphate + H2O <=> myo-Inositol + Orthophosphate (R01187, EC 3.1.3.25). Catalysed by myo-inositol-1(or 4)-monophosphatase: SAT0131_01146, SAT0131_02491.
* N4-Acetylaminobutanal <=> 4-Acetamidobutanoate. N4-Acetylaminobutanal + NAD+ + H2O <=> 4-Acetamidobutanoate + NADH + H+ (R05050, EC 1.2.1.3). Catalysed by aldehyde dehydrogenase (NAD+): SAT0131_00158, SAT0131_02285.
* Sulfite <=> Hydrogen sulfide. Hydrogen sulfide + 3 NADP+ + 3 H2O <=> Sulfite + 3 NADPH + 3 H+ (R00858, EC 1.8.1.2). Catalysed by sulfite reductase (NADPH) flavoprotein alpha-component: SAT0131_02855.
* 1-Acyl-sn-glycerol 3-phosphate <=> Phosphatidate. Phosphatidate + CoA <=> 1-Acyl-sn-glycerol 3-phosphate + Acyl-CoA (R02241, EC 2.3.1.51). Catalysed by 1-acyl-sn-glycerol-3-phosphate acyltransferase: SAT0131_01830.
* [Lipoyl-carrier protein E2]-N6-octanoyl-L-lysine <=> Enzyme N6-(dihydrolipoyl)lysine. [Lipoyl-carrier protein E2]-N6-octanoyl-L-lysine + [Fe-S] cluster scaffold protein carrying a [4Fe-4S]2+ cluster + 2 S-Adenosyl-L-methionine + 2 Reduced [2Fe-2S] ferredoxin + 8 H+ <=> Enzyme N6-(dihydrolipoyl)lysine + [Fe-S] cluster scaffold protein + 2 Hydrogen sulfide + 4 Fe2+ + 2 L-Methionine + 2 5'-Deoxyadenosine + 2 Oxidized [2Fe-2S] ferredoxin (R12423, EC 2.8.1.8). Catalysed by lipoyl synthase: SAT0131_00955.
* 2,5-Dioxopentanoate <=> 2-Oxoglutarate. 2,5-Dioxopentanoate + NADP+ + H2O <=> 2-Oxoglutarate + NADPH + H+ (R00264, EC 1.2.1.3). Catalysed by aldehyde dehydrogenase (NAD+): SAT0131_00158, SAT0131_02285.
* 3-Phospho-D-glycerate <=> 3-Phosphonooxypyruvate. 3-Phospho-D-glycerate + NAD+ <=> 3-Phosphonooxypyruvate + NADH + H+ (R01513, EC 1.1.1.95). Catalysed by D-3-phosphoglycerate dehydrogenase / 2-oxoglutarate reductase: SAT0131_01827.
* 4-Aminobutanoate <=> Succinate semialdehyde. 4-Aminobutanoate + 2-Oxoglutarate <=> Succinate semialdehyde + L-Glutamate (R01648, EC 2.6.1.19). Catalysed by 4-aminobutyrate aminotransferase: SAT0131_02836.
* Phosphatidate <=> CDP-diacylglycerol. CTP + Phosphatidate <=> Diphosphate + CDP-diacylglycerol (R01799, EC 2.7.7.41). Catalysed by phosphatidate cytidylyltransferase: SAT0131_01314.
* L-Arogenate <=> L-Phenylalanine. L-Arogenate <=> L-Phenylalanine + H2O + CO2 (R00691, EC 4.2.1.51). Catalysed by prephenate dehydratase: SAT0131_02043.
* L-Glutamate 5-semialdehyde <=> L-Glutamate. L-Glutamate 5-semialdehyde + NADP+ + H2O <=> L-Glutamate + NADPH + H+ (R13148, EC 1.2.1.88). Catalysed by 1-pyrroline-5-carboxylate dehydrogenase: SAT0131_02765.
* Nitrate <=> Nitrite. Nitrate + Hydroquinone <=> Nitrite + Quinone + H2O (R09497, EC 1.7.5.1). Catalysed by nitrate reductase / nitrite oxidoreductase, alpha subunit: SAT0131_02588; nitrate reductase / nitrite oxidoreductase, beta subunit: SAT0131_02587; nitrate reductase gamma subunit: SAT0131_02585.
* D-Glucose 1-phosphate <=> D-Glucose 6-phosphate (R08639, EC 5.4.2.2). Catalysed by phosphoglucomutase: SAT0131_02687.
* Hexadecanoic acid <=> Palmitoyl-CoA. ATP + Hexadecanoic acid + CoA <=> AMP + Palmitoyl-CoA + Diphosphate (R01280, EC 6.2.1.3). Catalysed by long-chain-fatty-acid---CoA ligase: SAT0131_00221.
* D-Ribose 5-phosphate <=> 5-Phospho-alpha-D-ribose 1-diphosphate. ATP + D-Ribose 5-phosphate <=> AMP + 5-Phospho-alpha-D-ribose 1-diphosphate (R01049, EC 2.7.6.1). Catalysed by ribose-phosphate pyrophosphokinase: SAT0131_00546.
* D-Ribose 5-phosphate + D-Glyceraldehyde 3-phosphate + L-Glutamine <=> Pyridoxal phosphate. D-Ribose 5-phosphate + D-Glyceraldehyde 3-phosphate + L-Glutamine <=> Pyridoxal phosphate + L-Glutamate + 3 H2O + Orthophosphate (R10089, EC 4.3.3.6). Catalysed by pyridoxal 5'-phosphate synthase pdxS subunit: SAT0131_00568; pyridoxal 5'-phosphate synthase pdxT subunit: SAT0131_00569.
* 2-Oxoadipate <=> Glutaryl-CoA. 2-Oxoadipate + CoA + NAD+ <=> Glutaryl-CoA + CO2 + NADH + H+ (R01933, EC 1.2.1.-). Catalysed by dihydrolipoyl dehydrogenase: SAT0131_01134, SAT0131_01612; 2-oxoglutarate dehydrogenase E2 component (dihydrolipoamide succinyltransferase): SAT0131_01490.
* Malonyl-[acyl-carrier protein] + Hexadecanoyl-[acp] <=> 3-Oxostearoyl-[acp]. Hexadecanoyl-[acp] + Malonyl-[acyl-carrier protein] <=> 3-Oxostearoyl-[acp] + Acyl-carrier protein + CO2 (R07762, EC 2.3.1.179). Catalysed by 3-oxoacyl-[acyl-carrier-protein] synthase II: SAT0131_01017.
* 3-Oxostearoyl-[acp] <=> (3R)-3-Hydroxyoctadecanoyl-[acyl-carrier protein]. 3-Oxostearoyl-[acp] + NADPH + H+ <=> (3R)-3-Hydroxyoctadecanoyl-[acyl-carrier protein] + NADP+ (R07763, EC 1.1.1.100). Catalysed by 3-oxoacyl-[acyl-carrier protein] reductase: SAT0131_01281, SAT0131_01336.
* (3R)-3-Hydroxyoctadecanoyl-[acyl-carrier protein] <=> (2E)-Octadecenoyl-[acp]. (3R)-3-Hydroxyoctadecanoyl-[acyl-carrier protein] <=> (2E)-Octadecenoyl-[acp] + H2O (R07764, EC 2.3.1.-, 4.2.1.-). Catalysed by 3-hydroxyacyl-[acyl-carrier-protein] dehydratase: SAT0131_02259.
* Octanoic acid <=> [Lipoyl-carrier protein E2]-N6-octanoyl-L-lysine. ATP + Octanoic acid + Lipoyl-carrier protein E2 <=> [Lipoyl-carrier protein E2]-N6-octanoyl-L-lysine + AMP + Diphosphate (R12429, EC 6.3.1.20). Catalysed by lipoate---protein ligase: SAT0131_00332, SAT0131_01062.
* Retinol <=> Retinal. Retinol + NAD+ <=> Retinal + NADH + H+ (R02124, EC 1.1.1.1). Catalysed by alcohol dehydrogenase, propanol-preferring: SAT0131_00672.
* CoA <=> Acyl-carrier protein. CoA + Apo-[acyl-carrier protein] <=> Adenosine 3',5'-bisphosphate + Acyl-carrier protein (R01625, EC 2.7.8.7). Catalysed by holo-[acyl-carrier protein] synthase: SAT0131_02228.
* 3-Oxopropanoate <=> beta-Alanine. beta-Alanine + 2-Oxoglutarate <=> 3-Oxopropanoate + L-Glutamate (R00908, EC 2.6.1.19). Catalysed by 4-aminobutyrate aminotransferase: SAT0131_02836.
* Propanoyl-CoA <=> Propanoyl phosphate. Propanoyl-CoA + Orthophosphate <=> Propanoyl phosphate + CoA (R00921, EC 2.3.1.8). Catalysed by phosphate acetyltransferase: SAT0131_00650.
* Propanoyl-CoA <=> 2-Methylacetoacetyl-CoA. Propanoyl-CoA + Acetyl-CoA <=> CoA + 2-Methylacetoacetyl-CoA (R00927, EC 2.3.1.16). Catalysed by acetyl-CoA acyltransferase: SAT0131_00218.
* Propanoyl-CoA <=> Enzyme N6-(S-propyldihydrolipoyl)lysine. Propanoyl-CoA + Enzyme N6-(dihydrolipoyl)lysine <=> CoA + Enzyme N6-(S-propyldihydrolipoyl)lysine (R10998, EC 2.3.1.168). Catalysed by 2-oxoisovalerate dehydrogenase E2 component (dihydrolipoyl transacylase): SAT0131_01609.
* L-Glutamate <=> L-Glutamine. L-Glutamine + H2O <=> L-Glutamate + Ammonia (R00256, EC 3.5.1.2, 6.3.5.5). Catalysed by carbamoyl-phosphate synthase large subunit: SAT0131_01251; carbamoyl-phosphate synthase small subunit: SAT0131_01250; phosphoribosylformylglycinamidine synthase subunit PurQ / glutaminase: SAT0131_01104.
* 2-Oxoglutaramate <=> 2-Oxoglutarate. 2-Oxoglutaramate + H2O <=> 2-Oxoglutarate + Ammonia (R00269, EC 3.5.1.3). Catalysed by omega-amidase: SAT0131_02181.
* L-Glutamate <=> D-Glutamate (R00260, EC 5.1.1.3). Catalysed by glutamate racemase: SAT0131_01193.
* 2-Oxoglutarate <=> L-Glutamate. 2 L-Glutamate + NADP+ <=> L-Glutamine + 2-Oxoglutarate + NADPH + H+ (R00114, EC 1.4.1.13). Catalysed by glutamate synthase (NADPH) large chain: SAT0131_00513; glutamate synthase (NADPH) small chain: SAT0131_00514.
* L-Glutamate <=> (S)-1-Pyrroline-5-carboxylate. (S)-1-Pyrroline-5-carboxylate + NAD+ + 2 H2O <=> L-Glutamate + NADH + H+ (R00707, EC 1.2.1.88). Catalysed by 1-pyrroline-5-carboxylate dehydrogenase: SAT0131_02765.
* 2-Oxoglutarate <=> L-Glutamate. L-Glutamate + NAD+ + H2O <=> 2-Oxoglutarate + Ammonia + NADH + H+ (R00243, EC 1.4.1.2). Catalysed by glutamate dehydrogenase: SAT0131_00990.
* L-erythro-4-Hydroxyglutamate <=> L-1-Pyrroline-3-hydroxy-5-carboxylate. L-1-Pyrroline-3-hydroxy-5-carboxylate + NAD+ + 2 H2O <=> L-erythro-4-Hydroxyglutamate + NADH + H+ (R04444, EC 1.2.1.88). Catalysed by 1-pyrroline-5-carboxylate dehydrogenase: SAT0131_02765.
* L-erythro-4-Hydroxyglutamate <=> L-1-Pyrroline-3-hydroxy-5-carboxylate. L-1-Pyrroline-3-hydroxy-5-carboxylate + NADP+ + 2 H2O <=> L-erythro-4-Hydroxyglutamate + NADPH + H+ (R04445, EC 1.2.1.88). Catalysed by 1-pyrroline-5-carboxylate dehydrogenase: SAT0131_02765.
* L-erythro-4-Hydroxyglutamate <=> L-4-Hydroxyglutamate semialdehyde. L-erythro-4-Hydroxyglutamate + NADH + H+ <=> L-4-Hydroxyglutamate semialdehyde + NAD+ + H2O (R05051, EC 1.2.1.88). Catalysed by 1-pyrroline-5-carboxylate dehydrogenase: SAT0131_02765.
* (4R)-4-Hydroxy-2-oxoglutarate <=> L-erythro-4-Hydroxyglutamate. D-Aspartate + (4R)-4-Hydroxy-2-oxoglutarate <=> Oxaloacetate + L-erythro-4-Hydroxyglutamate (R05053, EC 2.6.1.21). Catalysed by D-alanine transaminase: SAT0131_01859.
* Pyridoxine <=> Pyridoxine phosphate. ATP + Pyridoxine <=> ADP + Pyridoxine phosphate (R01909, EC 2.7.1.35). Catalysed by pyridoxine kinase: SAT0131_00640.
* Glycine <=> L-2-Amino-3-oxobutanoic acid. Acetyl-CoA + Glycine <=> CoA + L-2-Amino-3-oxobutanoic acid (R00371, EC 2.3.1.29). Catalysed by glycine C-acetyltransferase: SAT0131_00603.
* Glycine <=> L-Threonine. L-Threonine <=> Glycine + Acetaldehyde (R00751, EC 4.1.2.48). Catalysed by threonine aldolase: SAT0131_01383.
* Ammonia <=> Carbamoyl phosphate. ATP + Ammonia + HCO3- <=> ADP + Carbamoyl phosphate + H2O (R00150, EC 2.7.2.2). Catalysed by carbamate kinase: SAT0131_01214, SAT0131_02898.
* Acetate <=> Acetyl adenylate. ATP + Acetate <=> Diphosphate + Acetyl adenylate (R00316, EC 6.2.1.1). Catalysed by acetyl-CoA synthetase: SAT0131_01837, SAT0131_02842.
* Acetyl adenylate <=> Acetyl-CoA. Acetyl adenylate + CoA <=> AMP + Acetyl-CoA (R00236, EC 6.2.1.1). Catalysed by acetyl-CoA synthetase: SAT0131_01837, SAT0131_02842.
* Acetaldehyde <=> Acetate. Acetaldehyde + NAD+ + H2O <=> Acetate + NADH + H+ (R00710, EC 1.2.1.3). Catalysed by aldehyde dehydrogenase (NAD+): SAT0131_00158, SAT0131_02285.
* (S)-Lactate <=> Lactoyl-CoA. Lactoyl-CoA + Propanoate <=> (S)-Lactate + Propanoyl-CoA (R01449, EC 2.8.3.1). Catalysed by propionate CoA-transferase: SAT0131_00222.
* (R)-Lactate <=> Methylglyoxal. (R)-Lactate <=> Methylglyoxal + H2O (R09796, EC 4.2.1.130). Catalysed by D-lactate dehydratase / protein deglycase: SAT0131_00604.
* Pyruvate <=> Acetyl phosphate. Pyruvate + Orthophosphate + Oxygen <=> Acetyl phosphate + Hydrogen peroxide + CO2 (R00207, EC 1.2.3.3). Catalysed by pyruvate oxidase: SAT0131_02745.
* Acetyl phosphate <=> Acetate. Acetyl phosphate + H2O <=> Acetate + Orthophosphate (R00317, EC 3.6.1.7). Catalysed by acylphosphatase: SAT0131_01479.
* Pyruvate <=> Acetyl-CoA. Acetyl-CoA + Formate <=> CoA + Pyruvate (R00212, EC 2.3.1.54). Catalysed by formate C-acetyltransferase: SAT0131_00212.
* Pyruvate <=> (S)-Lactate. (S)-Lactate + NAD+ <=> Pyruvate + NADH + H+ (R00703, EC 1.1.1.27). Catalysed by L-lactate dehydrogenase: SAT0131_00231, SAT0131_02834.
* Pyruvate <=> (R)-Lactate. (R)-Lactate + NAD+ <=> Pyruvate + NADH + H+ (R00704, EC 1.1.1.28). Catalysed by D-lactate dehydrogenase: SAT0131_02727, SAT0131_02770.
* Pyruvate <=> L-Cysteine. L-Cysteine + H2O <=> Hydrogen sulfide + Pyruvate + Ammonia (R00782, EC 4.4.1.1, 4.4.1.13). Catalysed by cysteine-S-conjugate beta-lyase: SAT0131_00365; cystathionine gamma-lyase / homocysteine desulfhydrase: SAT0131_00500.
* L-Cystine <=> Thiocysteine. L-Cystine + H2O <=> Pyruvate + Ammonia + Thiocysteine (R02408, EC 4.4.1.1, 4.4.1.13). Catalysed by cysteine-S-conjugate beta-lyase: SAT0131_00365; cystathionine gamma-lyase / homocysteine desulfhydrase: SAT0131_00500.
* Pyruvate <=> D-Alanine. D-Alanine + 2-Oxoglutarate <=> Pyruvate + D-Glutamate (R01148, EC 2.6.1.21). Catalysed by D-alanine transaminase: SAT0131_01859.
* D-Alanine <=> D-Alanyl-D-alanine. ATP + 2 D-Alanine <=> ADP + Orthophosphate + D-Alanyl-D-alanine (R01150, EC 6.3.2.4). Catalysed by D-alanine-D-alanine ligase: SAT0131_02241.
* D-Alanine <=> O-D-Alanyl-poly(ribitol phosphate). ATP + D-Alanine + Poly(ribitol phosphate) <=> AMP + Diphosphate + O-D-Alanyl-poly(ribitol phosphate) (R02718, EC 6.1.1.13). Catalysed by D-alanine--poly(phosphoribitol) ligase subunit 1: SAT0131_00962; D-alanine--poly(phosphoribitol) ligase subunit 2: SAT0131_00964.
* Pyruvate <=> D-Alanine. D-Amino acid + Pyruvate <=> 2-Oxo acid + D-Alanine (R01344, EC 2.6.1.21). Catalysed by D-alanine transaminase: SAT0131_01859.
* L-Cysteine + [Enzyme]-cysteine <=> [Enzyme]-S-sulfanylcysteine. [Enzyme]-cysteine + L-Cysteine <=> [Enzyme]-S-sulfanylcysteine + L-Alanine (R07460, EC 2.8.1.7). Catalysed by cysteine desulfurase: SAT0131_01719, SAT0131_01819.
* Phosphoenolpyruvate <=> Pyruvate. Nucleoside triphosphate + Pyruvate <=> NDP + Phosphoenolpyruvate (R02320, EC 2.7.1.40). Catalysed by pyruvate kinase: SAT0131_01801.
* Glyoxylate <=> Glycolate. Glycolate + NAD+ <=> Glyoxylate + NADH + H+ (R00717, EC 1.1.1.26). Catalysed by glyoxylate reductase: SAT0131_00960.
* 2-Oxoglutarate <=> Succinyl-CoA. 2-Oxoglutarate + CoA + NAD+ <=> Succinyl-CoA + CO2 + NADH + H+ (R08549, EC 1.2.1.105). Catalysed by 2-oxoglutarate dehydrogenase E1 component: SAT0131_01491; dihydrolipoyl dehydrogenase: SAT0131_01134, SAT0131_01612; 2-oxoglutarate dehydrogenase E2 component (dihydrolipoamide succinyltransferase): SAT0131_01490.
* D-Glutamate <=> D-Glutamine. D-Glutamine + H2O <=> D-Glutamate + Ammonia (R01579, EC 3.5.1.2). Catalysed by phosphoribosylformylglycinamidine synthase subunit PurQ / glutaminase: SAT0131_01104.
* 2-Hydroxy-6-oxoocta-2,4,7-trienoate <=> 3-Vinylcatechol. 3-Vinylcatechol + Oxygen <=> 2-Hydroxy-6-oxoocta-2,4,7-trienoate (R05404, EC 1.13.11.2). Catalysed by catechol 2,3-dioxygenase: SAT0131_01241, SAT0131_02724.
* (S)-Methylmalonate semialdehyde <=> Methylmalonate. (S)-Methylmalonate semialdehyde + NAD+ + H2O <=> Methylmalonate + NADH + H+ (R03869, EC 1.2.1.3). Catalysed by aldehyde dehydrogenase (NAD+): SAT0131_00158, SAT0131_02285.
* 2-Methylpropanoyl-CoA <=> [Dihydrolipoyllysine-residue (2-methylpropanoyl)transferase] S-(2-methylpropanoyl)dihydrolipoyllysine. 2-Methylpropanoyl-CoA + Enzyme N6-(dihydrolipoyl)lysine <=> CoA + [Dihydrolipoyllysine-residue (2-methylpropanoyl)transferase] S-(2-methylpropanoyl)dihydrolipoyllysine (R02662, EC 2.3.1.168). Catalysed by 2-oxoisovalerate dehydrogenase E2 component (dihydrolipoyl transacylase): SAT0131_01609.
* D-Phenylalanine <=> Phenylpyruvate. D-Phenylalanine + 2-Oxoglutarate <=> Phenylpyruvate + D-Glutamate (R01582, EC 2.6.1.21). Catalysed by D-alanine transaminase: SAT0131_01859.
* Itaconate <=> Itaconyl-CoA. ATP + Itaconate + CoA <=> ADP + Orthophosphate + Itaconyl-CoA (R02404, EC 6.2.1.5). Catalysed by succinyl-CoA synthetase alpha subunit: SAT0131_01296; succinyl-CoA synthetase beta subunit: SAT0131_01295.
* D-Ribulose 5-phosphate <=> D-Ribitol 5-phosphate. D-Ribitol 5-phosphate + NADP+ <=> D-Ribulose 5-phosphate + NADPH + H+ (R01525, EC 1.1.1.405). Catalysed by ribitol-5-phosphate 2-dehydrogenase (NADP+): SAT0131_00244, SAT0131_00249.
* D-Ribulose 5-phosphate <=> D-Ribulose. ATP + D-Ribulose <=> ADP + D-Ribulose 5-phosphate (R01526, EC 2.7.1.16). Catalysed by L-ribulokinase: SAT0131_00605.
* GTP <=> Guanosine 3'-diphosphate 5'-triphosphate. ATP + GTP <=> AMP + Guanosine 3'-diphosphate 5'-triphosphate (R00429, EC 2.7.6.5). Catalysed by GTP diphosphokinase / guanosine-3',5'-bis(diphosphate) 3'-diphosphatase: SAT0131_01733; GTP pyrophosphokinase: SAT0131_01041, SAT0131_02708.
